# Cardiolipin Biosynthesis CL(i-16:0/a-17:0/i-18:0/24:0) (PW578774)

Organism: Bos taurus
Category: Metabolic
Propagated by homology from PW375103

## Description
Cardiolipin (CL) is an important component of the inner mitochondrial membrane where it constitutes about 20% of the total lipid composition. It is essential for the optimal function of numerous enzymes that are involved in mitochondrial energy metabolism (Wikipedia). Cardiolipin biosynthesis occurs mainly in the mitochondria, but there also exists an alternative synthesis route for CDP-diacylglycerol that takes place in the endoplasmic reticulum. This second route may supplement this pathway. All membrane-localized enzymes are coloured dark green in the image. First, dihydroxyacetone phosphate (or glycerone phosphate) from glycolysis is used by the cytosolic enzyme glycerol-3-phosphate dehydrogenase [NAD(+)] to synthesize sn-glycerol 3-phosphate. Second, the mitochondrial outer membrane enzyme glycerol-3-phosphate acyltransferase esterifies an acyl-group to the sn-1 position of sn-glycerol 3-phosphate to form 1-acyl-sn-glycerol 3-phosphate (lysophosphatidic acid or LPA). Third, the enzyme 1-acyl-sn-glycerol-3-phosphate acyltransferase converts LPA into phosphatidic acid (PA or 1,2-diacyl-sn-glycerol 3-phosphate) by esterifying an acyl-group to the sn-2 position of the glycerol backbone. PA is then transferred to the inner mitochondrial membrane to continue cardiolipin synthesis. Fourth, magnesium-dependent phosphatidate cytidylyltransferase catalyzes the conversion of PA into CDP-diacylglycerol. Fifth, CDP-diacylglycerol--glycerol-3-phosphate 3-phosphatidyltransferase synthesizes phosphatidylglycerophosphate (PGP). Sixth, phosphatidylglycerophosphatase and protein-tyrosine phosphatase dephosphorylates PGP to form phosphatidylglycerol (PG). Last, cardiolipin synthase catalyzes the synthesis of cardiolipin by transferring a phosphatidyl group from a second CDP-diacylglycerol to PG. It requires a divalent metal cation cofactor.

## Proteins
Glycerol-3-phosphate dehydrogenase [NAD(+)], cytoplasmic (GPD1, Q5EA88); Glycerol-3-phosphate dehydrogenase [NAD(+)], cytoplasmic (GPD1, Q2HJE6); Phosphatidate cytidylyltransferase 2 (CDS2, A0JNC1); CDP-diacylglycerol--glycerol-3-phosphate 3-phosphatidyltransferase, mitochondrial (PGS1, Q2KJ28); Glycerol-3-phosphate acyltransferase; 1-Acyl-sn-glycerol-3-phosphate acyltransferase epsilon; Phosphatidylglycerophosphatase and protein-tyrosine phosphatase 1; Cardiolipin synthase

## Genes in the diagram
GPAM, AGPAT4, PTPMT1, CRLS1

## Metabolites
Anteisoheptadecanoyl-CoA; CDP-DG(i-16:0/a-17:0); Coenzyme A; Cytidine monophosphate; Cytidine triphosphate; Dihydroxyacetone phosphate; Glycerol 3-phosphate; Hydrogen Ion; Isohexadecanoyl-CoA; NAD; NADH; PG(16:0/16:0); Phosphate; Pyrophosphate; Water

## Reactions among these elements
1. Dihydroxyacetone phosphate + NADH => Glycerol 3-phosphate + NAD; enzyme: Glycerol-3-phosphate dehydrogenase [NAD(+)], cytoplasmic (GPD1)